One subsystem of iCN718 strain model 470.2674, a genome-scale metabolic model of Acinetobacter baumannii strain 470.2674: 6 reactions and 6 genes.

1. Sulfate adenylyltransferase, EC 2.7.7.4
   ATP C10H12N5O13P3 + H+ + Sulfate -> Adenosine 5'-phosphosulfate + Diphosphate  (cytosol)
   Genes: ABAYE2790 and ABAYE2791

2. Adenylyl-sulfate kinase, EC 2.7.1.25
   Adenosine 5'-phosphosulfate + ATP C10H12N5O13P3 -> ADP C10H12N5O10P2 + H+ + 3'-Phosphoadenylyl sulfate  (cytosol)
   Genes: ABAYE2790

3. Phosphoadenylyl-sulfate reductase (thioredoxin), EC 1.8.4.8
   3'-Phosphoadenylyl sulfate + Reduced thioredoxin -> 2 H+ + Adenosine 3',5'-bisphosphate + Sulfite + Oxidized thioredoxin  (cytosol)
   Genes: ABAYE0709

4. 3',5'-bisphosphate nucleotidase, EC 3.1.3.7, 3.1.3.97
   H2O + Adenosine 3',5'-bisphosphate -> AMP C10H12N5O7P + Phosphate  (cytosol)
   Genes: ABAYE2037

5. Sulfite reductase (NADPH2), EC 1.8.1.2
   5 H+ + 3 NADPH + Sulfite -> 3 H2O + Hydrogen sulfide + 3 NADP+  (cytosol)
   Genes: ABAYE0634 or ABAYE0682

6. SULRSI
   3 H2O + 3 NADP+ + Selenite -> 4 H+ + 3 NADPH + Selenate  (cytosol)
   Genes: ABAYE0634

Subsystem: Sulfur metabolism